Thiamine metabolism in Gardnerella vaginalis
Subsystem of 2702.424 (emmamglass/bacterialvaginosis_interactions), a genome-scale metabolic model of Gardnerella vaginalis. It holds 7 reactions and 5 genes.
The model file names no subsystems; reactions are grouped by the subsystem or pathway that their identifiers have in BiGG, VMH, KEGG or MetaCyc, so a group may be only a fragment of its pathway.
The model names genes by KEGG entries, such as gva:HMPREF0424_1286. These are probably homologs, not this organism's own genes.

1. glycine oxidase, EC 1.4.3.19
   Glycine -> Iminoglycine + 2 H+  (cytosol)
   Genes: gva:HMPREF0424_1286

2. Hydroxymethylpyrimidine Kinase (Phosphorylating), EC 2.7.1.49
   Toxopyrimidine + ATP <-> ADP + H+ + 4-Amino-5-phosphomethyl-2-methylpyrimidine  (cytosol)
   Genes: gva:HMPREF0424_1159

3. Hydroxymethylpyrimidine Phosphokinase, EC 2.7.4.7
   4-Amino-5-phosphomethyl-2-methylpyrimidine + ATP <-> 4-Amino-2-methyl-5-diphosphomethylpyrimidine + ADP  (cytosol)
   Genes: gva:HMPREF0424_1159

4. Hydroxyethylthiazole Kinase, EC 2.7.1.50
   4-Methyl-5--2-hydroxyethyl-thiazole + ATP <-> 4-Methyl-5--2-phosphoethyl-thiazole + ADP + H+  (cytosol)
   Genes: gva:HMPREF0424_1158

5. Thiamine Pyrophosphokinase, EC 2.7.6.2
   Thiamin + ATP <-> TPP + AMP + H+  (cytosol)
   Genes: gva:HMPREF0424_0473

6. Thiamin Diphosphate Phosphohydrolase, EC 3.6.1.15
   H2O + TPP <-> Phosphate + H+ + Thiamine phosphate  (cytosol)
   Genes: psuu:Psuf_007680

7. Rxnqt-4191.D, EC 3.1.3.-, 3.1.3.100, 3.1.3.2
   Thiamine phosphate + H2O -> Phosphate + H+ + Thiamin  (cytosol)
   Genes: psuu:Psuf_007680

Genes: gva:HMPREF0424_0473, gva:HMPREF0424_1286, gva:HMPREF0424_1159, psuu:Psuf_007680, gva:HMPREF0424_1158